One subsystem of Path2Models BMID000000141821, a genome-scale metabolic model of Salmonella schwarzengrund (strain CVM19633): 34 reactions and 47 genes.
The model assigns no subsystems; reactions are grouped by the KEGG pathway of their KEGG reaction, so a group may be only a fragment of its pathway. Arrows are two-way because the pipeline did not curate directions.

1. L-tyrosine:2-oxoglutarate aminotransferase, EC 2.6.1.1, 2.6.1.5, 2.6.1.57, 2.6.1.9
   2-oxoglutarate + L-tyrosine zwitterion <=> 3-(4-hydroxyphenyl)pyruvate + L-glutamate  (intracellular)
   Genes: SeSA_A1113 or SeSA_A2301 or SeSA_A4497
   KEGG R00734

2. Prephenate:NAD+ oxidoreductase(decarboxylating), EC 1.3.1.12, 1.3.1.43, 1.3.1.52
   prephenate + NAD(+) <=> NADH(2-) + CO(2) + 3-(4-hydroxyphenyl)pyruvate  (intracellular)
   Genes: SeSA_A2863 or MetaCyc_GH9O_3372_MONOMER
   KEGG R01728

3. Prephenate:NADP+ oxidoreductase(decarboxylating), EC 1.3.1.13, 1.3.1.43
   CO(2) + 3-(4-hydroxyphenyl)pyruvate + NADPH <=> NADP(+) + prephenate  (intracellular)
   Genes: SeSA_A2863 or MetaCyc_GH9O_3372_MONOMER
   KEGG R01730

4. Shikimate:NADP+ 3-oxidoreductase, EC 1.1.1.25, 1.1.1.282
   H(+) + NADPH + 3-Dehydroshikimate <=> NADP(+) + shikimate  (intracellular)
   Genes: SeSA_A1455 or SeSA_A3598 or SeSA_A4068 or MetaCyc_GH9O_1971_MONOMER or MetaCyc_GH9O_4233_MONOMER or MetaCyc_GH9O_4790_MONOMER
   KEGG R02413

5. L-quinate:NADP+ 3-oxidoreductase, EC 1.1.1.282
   H(+) + (-)-3-dehydroquinate + NADPH <=> (-)-quinate + NADP(+)  (intracellular)
   Genes: SeSA_A1455 or MetaCyc_GH9O_1971_MONOMER
   KEGG R06846

6. L-quinate:NAD+ 3-oxidoreductase, EC 1.1.1.24, 1.1.1.282
   H(+) + NADH(2-) + (-)-3-dehydroquinate <=> (-)-quinate + NAD(+)  (intracellular)
   Genes: SeSA_A1455
   KEGG R01872

7. shikimate:NAD+ 3-oxidoreductase, EC 1.1.1.-, 1.1.1.25, 1.1.1.282
   H(+) + NADH(2-) + 3-Dehydroshikimate <=> shikimate + NAD(+)  (intracellular)
   Genes: SeSA_A1455 or SeSA_A3598 or SeSA_A4068
   KEGG R06847

8. L-phenylalanine:NAD+ oxidoreductase (deaminating), EC 1.4.1.20, 1.4.1.9
   H2O + NAD(+) + L-phenylalanine <=> H(+) + NADH(2-) + NH4(+) + keto-phenylpyruvate  (intracellular)
   Genes: SeSA_A1113 or SeSA_A2301 or SeSA_A4497
   KEGG R00688

9. chorismate pyruvate-lyase (amino-accepting; anthranilate-forming), EC 4.1.3.27
   H(+) + anthranilate + H2O + pyruvate <=> NH4(+) + chorismate(2-)  (intracellular)
   Genes: SeSA_A1855 or SeSA_A1856
   KEGG R00985

10. 5-O-(1-Carboxyvinyl)-3-phosphoshikimate phosphate-lyase (chorismate-forming), EC 4.2.3.5
   chorismate(2-) + phosphate <=> 5-O-(1-carboxylatovinyl)-3-phosphonatoshikimate  (intracellular)
   Genes: SeSA_A2613 or MetaCyc_GH9O_584_MONOMER
   KEGG R01714

11. Phosphoenolpyruvate:3-phosphoshikimate 5-O-(1-carboxyvinyl)-transferase, EC 2.5.1.19
   3-phosphoshikimate + phosphoenolpyruvate <=> 5-O-(1-carboxylatovinyl)-3-phosphonatoshikimate + phosphate  (intracellular)
   Genes: SeSA_A1091 or MetaCyc_GH9O_2535_MONOMER
   KEGG R03460

12. Chorismate pyruvate-lyase (amino-accepting), EC 4.1.3.27
   H(+) + anthranilate + pyruvate + L-glutamate <=> chorismate(2-) + L-glutamine zwitterion  (intracellular)
   Genes: SeSA_A1855 or SeSA_A1856 or MetaCyc_GH9O_1519_MONOMER or MetaCyc_GH9O_5205_MONOMER
   KEGG R00986

13. Chorismate pyruvatemutase, EC 5.4.99.5
   chorismate(2-) <=> prephenate  (intracellular)
   Genes: SeSA_A1358 or SeSA_A2861 or SeSA_A2863 or MetaCyc_GH9O_2086_MONOMER or MetaCyc_GH9O_3370_MONOMER or MetaCyc_GH9O_3372_MONOMER
   KEGG R01715

14. prephenate hydro-lyase (decarboxylating; phenylpyruvate-forming), EC 1.3.1.12, 4.2.1.51, 4.2.1.91
   H(+) + prephenate <=> CO(2) + H2O + keto-phenylpyruvate  (intracellular)
   Genes: SeSA_A0714 or SeSA_A2861 or MetaCyc_GH9O_3370_MONOMER
   KEGG R01373

15. 1-(2-Carboxyphenylamino)-1-deoxy-D-ribulose-5-phosphate carboxy-lyase(cyclizing), EC 4.1.1.48
   H(+) + 1-(2-carboxylatophenylamino)-1-deoxy-D-ribulose 5-phosphate(3-) <=> CO(2) + H2O + (1S,2R)-1-C-(indol-3-yl)glycerol 3-phosphate(2-)  (intracellular)
   Genes: SeSA_A1857 or MetaCyc_GH9O_1517_MONOMER
   KEGG R03508

16. L-serine hydro-lyase [adding 1-C-(indol-3-yl)glycerol 3-phosphate; L-tryptophan and glyceraldehyde-3-phosphate-forming], EC 4.2.1.20
   H2O + D-glyceraldehyde 3-phosphate + L-tryptophan zwitterion <=> L-serine + (1S,2R)-1-C-(indol-3-yl)glycerol 3-phosphate(2-)  (intracellular)
   Genes: SeSA_A1858 or SeSA_A1859 or MetaCyc_GH9O_1516_MONOMER
   KEGG R02722

17. (1S,2R)-1-C-(indol-3-yl)glycerol 3-phosphate D-glyceraldehyde-3-phosphate-lyase, EC 4.1.2.8, 4.2.1.20
   indole + D-glyceraldehyde 3-phosphate <=> (1S,2R)-1-C-(indol-3-yl)glycerol 3-phosphate(2-)  (intracellular)
   Genes: SeSA_A1859 or MetaCyc_GH9O_1515_MONOMER or MetaCyc_GH9O_1516_MONOMER
   KEGG R02340

18. L-serine hydro-lyase (adding indole; L-tryptophan-forming), EC 4.2.1.122, 4.2.1.20
   H2O + L-tryptophan zwitterion <=> indole + L-serine  (intracellular)
   Genes: SeSA_A1858 or SeSA_A1859 or MetaCyc_GH9O_1516_MONOMER
   KEGG R00674

19. L-arogenate hydro-lyase (decarboxylating; L-phenylalanine-forming), EC 4.2.1.51, 4.2.1.91
   H(+) + L-arogenate(1-) <=> CO(2) + H2O + L-phenylalanine  (intracellular)
   Genes: SeSA_A0714 or SeSA_A2861
   KEGG R00691

20. L-Phenylalanine:2-oxoglutarate aminotransferase, EC 2.6.1.1, 2.6.1.24, 2.6.1.42, 2.6.1.5, 2.6.1.57, 2.6.1.58, 2.6.1.60, 2.6.1.7, 2.6.1.9
   2-oxoglutarate + L-phenylalanine <=> keto-phenylpyruvate + L-glutamate  (intracellular)
   Genes: SeSA_A4497 or SeSA_A2301 or SeSA_A1113 or MetaCyc_GH9O_2512_MONOMER or MetaCyc_GH9O_5222_MONOMER
   KEGG R00694

21. L-Phenylalanine:oxygen oxidoreductase (deaminating), EC 1.4.3.2
   H2O + dioxygen + L-phenylalanine <=> NH4(+) + keto-phenylpyruvate + hydrogen peroxide  (intracellular)
   Genes: SeSA_A1113 or SeSA_A2301 or SeSA_A4497
   KEGG R00689

22. L-Tyrosine:oxygen oxidoreductase (deaminating), EC 1.4.3.2
   H(+) + H2O + dioxygen + L-tyrosine zwitterion <=> H(+) + NH4(+) + 3-(4-hydroxyphenyl)pyruvate + hydrogen peroxide  (intracellular)
   Genes: SeSA_A1113 or SeSA_A2301 or SeSA_A4497
   KEGG R00729

23. L-tyrosine:pyruvate aminotransferase, EC 2.6.1.58
   pyruvate + L-tyrosine zwitterion <=> 3-(4-hydroxyphenyl)pyruvate + L-alanine zwitterion  (intracellular)
   Genes: SeSA_A1113 or SeSA_A2301 or SeSA_A4497
   KEGG R09254

24. L-phenylalanine:pyruvate aminotransferase, EC 2.6.1.58
   pyruvate + L-phenylalanine <=> keto-phenylpyruvate + L-alanine zwitterion  (intracellular)
   Genes: SeSA_A1113 or SeSA_A2301 or SeSA_A4497
   KEGG R00692

25. L-arogenate:2-oxoglutarate aminotransferase, EC 2.6.1.57, 2.6.1.78
   oxaloacetate + L-arogenate(1-) <=> L-aspartate(1-) + prephenate  (intracellular)
   Genes: SeSA_A4497
   KEGG R01731

26. ATP:shikimate 3-phosphotransferase, EC 2.7.1.71
   H(+) + 3-phosphoshikimate + ADP <=> ATP + shikimate  (intracellular)
   Genes: SeSA_A0444 or SeSA_A3684 or MetaCyc_GH9O_3195_MONOMER
   KEGG R02412

27. Shikimate:pyrroloquinoline-quinone 3-oxidoreductase, EC 1.1.5.8, 1.1.99.25
   3-Dehydroshikimate + pyrroloquinoline quinol(3-) <=> pyrroloquinoline quinone + shikimate  (intracellular)
   Genes: SeSA_A1455 or SeSA_A3598 or SeSA_A4068
   KEGG R02415

28. Phosphoenolpyruvate:D-erythrose-4-phosphate C-(1-carboxyvinyl)transferase (phosphate hydrolysing, 2-carboxy-2-oxoethyl-forming), EC 2.5.1.54, 4.1.2.15
   H2O + D-erythrose 4-phosphate(2-) + phosphoenolpyruvate <=> 7-phospho-2-dehydro-3-deoxy-D-arabino-heptonate + phosphate  (intracellular)
   Genes: SeSA_A0919 or SeSA_A1442 or SeSA_A2864 or MetaCyc_GH9O_1986_MONOMER or MetaCyc_GH9O_2760_MONOMER or MetaCyc_GH9O_3373_MONOMER
   KEGG R01826

29. 2-Dehydro-3-deoxy-D-arabino-heptonate 7-phosphate phosphate-lyase (cyclyzing), EC 4.2.3.4, 4.6.1.3
   (-)-3-dehydroquinate + phosphate <=> 7-phospho-2-dehydro-3-deoxy-D-arabino-heptonate  (intracellular)
   Genes: SeSA_A3683 or MetaCyc_GH9O_4327_MONOMER
   KEGG R03083

30. N-(5-Phospho-D-ribosyl)anthranilate:pyrophosphate phosphoribosyl-transferase, EC 2.4.2.18
   anthranilate + 5-phosphoribosyl diphosphate <=> diphosphate(3-) + N-(5-phosphonato-beta-D-ribosyl)anthranilate  (intracellular)
   Genes: SeSA_A1856 or MetaCyc_GH9O_1518_MONOMER
   KEGG R01073

31. N-(5-Phospho-beta-D-ribosyl)anthranilate ketol-isomerase, EC 5.3.1.24
   N-(5-phosphonato-beta-D-ribosyl)anthranilate <=> 1-(2-carboxylatophenylamino)-1-deoxy-D-ribulose 5-phosphate(3-)  (intracellular)
   Genes: SeSA_A1857 or MetaCyc_GH9O_1517_MONOMER
   KEGG R03509

32. 3-Dehydroquinate hydro-lyase, EC 4.2.1.10
   H2O + 3-Dehydroshikimate <=> (-)-3-dehydroquinate  (intracellular)
   Genes: SeSA_A1454 or MetaCyc_GH9O_1972_MONOMER
   KEGG R03084

33. 3-dehydroshikimate hydro-lyase, EC 4.2.1.118
   3-Dehydroshikimate <=> H2O + 3,4-dihydroxybenzoate  (intracellular)
   KEGG R01627

34. 2-oxopropanal:D-fructose 1,6-bisphosphate glycerone-phosphotransferase, EC 2.2.1.11
   methylglyoxal + D-fructofuranose 1,6-bisphosphate(4-) <=> 1-deoxy-D-threo-hexo-2,5-diulose 6-phosphate + D-glyceraldehyde 3-phosphate  (intracellular)
   Genes: MetaCyc_GH9O_4688_MONOMER
   KEGG R10049

Subsystem: Phenylalanine, tyrosine and tryptophan biosynthesis